P1_F2 (Mvgnu/glyclact): Starch and sucrose metabolism
Organism: an organism or community that the file does not name
13 reactions and 9 genes.
The model file names no subsystems; reactions are grouped by the subsystem or pathway that their identifiers have in BiGG, VMH, KEGG or MetaCyc, so a group may be only a fragment of its pathway.

reaction | equation | compartment | EC | gene rule | PMID
6PHBG_2 | Cellobiose 6 phosphate C12H21O14P + H2O → D-Glucose 6-phosphate + D-Glucose + 2 H+ | cytosol | - | HKFHAEKI_01817 | -
FFSD1r: Beta-fructofuranosidase | H2O + Alpha,alpha'-Trehalose 6-phosphate ⇌ D-Fructose + D-Glucose 6-phosphate | cytosol | - | HKFHAEKI_02882 | -
MAL6PG: Maltose 6  phosphate glucosidase | H2O + Maltose 6'-phosphate ⇌ D-Glucose 6-phosphate + D-Glucose | cytosol | 3.2.1.122 | HKFHAEKI_01817 or HKFHAEKI_03811 | -
BGLA: Beta-glucosidase | Cellobiose + H2O ⇌ 2 D-Glucose | cytosol | 3.2.1.21, 3.2.1.74 | HKFHAEKI_02228 or HKFHAEKI_02858 | -
GLCS3_1: Glycogen synthase  ADPGlc   4 units | 4 ADPglucose → 4 ADP + Glycogen 4 units linear glucan + 4 H+ | cytosol | - | - | -
GLBRAN3: 1 4 alpha glucan branching enzyme  glyg4n   bglyg4n | Glycogen 4 units linear glucan → Branching glycogen 4 units | cytosol | - | - | -
GLDBRAN3: Glycogen debranching enzyme  bglyg4n   glyg4n | Branching glycogen 4 units → Glycogen 4 units linear glucan | cytosol | - | HKFHAEKI_03061 | -
ISOAML: Isoamylase | Branching glycogen 4 units + H2O → Maltotetraose | cytosol | - | HKFHAEKI_03061 | -
MAK: RXN-12960 | ATP + Maltose ⇌ ADP + H+ + Alpha-maltose 1-phosphate | cytosol | - | HKFHAEKI_03148 | -
MALTT: Maltosyltransferase  4 units specific | 2 Alpha-maltose 1-phosphate → Glycogen 4 units linear glucan + 2 Phosphate | cytosol | - | - | -
MPL: Maltose phosphorylase | Maltose + Phosphate → Beta D Glucose 1 phosphate + D-Glucose | cytosol | 2.4.1.8 | HKFHAEKI_03490 | -
PGMT_2 | Beta D Glucose 1 phosphate → D-Glucose 6-phosphate | cytosol | - | - | -
PEPA: MNXR86162 | Maltose + Phosphate → H2O + Maltose 6'-phosphate | cytosol | - | HKFHAEKI_04029 | -